# Pinene, camphor and geraniol degradation - Francisella tularensis subsp. holarctica LVS
KEGG pathway ftl00907
Organism: Francisella tularensis subsp. holarctica LVS (Prokaryotes > Bacteria > other Gammaproteobacteria > Francisella)
The steps and any description are KEGG's general ones. This genome's genes are matched to them by orthology.
Class: Metabolism > Metabolism of terpenoids and polyketides

Reactions:
* 7-Methyl-3-oxo-6-octenoyl-CoA => 5-Methylhex-4-enoyl-CoA. 7-Methyl-3-oxo-6-octenoyl-CoA + CoA <=> 5-Methylhex-4-enoyl-CoA + Acetyl-CoA (R08091, EC 2.3.1.16). Catalysed by acetyl-CoA acyltransferase: FTL_0583.
* 5-Methyl-3-oxo-4-hexenoyl-CoA => 3-Methylcrotonyl-CoA. 5-Methyl-3-oxo-4-hexenoyl-CoA + CoA <=> 3-Methylcrotonyl-CoA + Acetyl-CoA (R08095, EC 2.3.1.16). Catalysed by acetyl-CoA acyltransferase: FTL_0583.
